ethylmalonyl-CoA pathway in an organism or community that the file does not name
Subsystem of miBC2022_Pumilibacter_muris_CLA_AA_M08-draft (thh32/MiMiC2), a genome-scale metabolic model of an organism or community that the file does not name. It holds 9 reactions and 1 gene.

1. (3R)-3-Hydroxyacyl-CoA:NADP+ oxidoreductase (rxn06038_c0), EC 1.1.1.36
   NADP + (R)-3-Hydroxyacyl-CoA <=> H+ + NADPH + 3-Oxoacyl-CoA  (cytosol)
   Genes: NODE_2_length_407529_cov_358.911617_331462_330749

2. 3_Hydroxybutyryl_CoA_reductase (rxn11381_c0), EC 1.1.1.36
   NAD + M_3_Hydroxybutyryl_CoA <=> 2 H+ + NADH + Acetoacetyl-CoA  (cytosol)
   Genes: NODE_2_length_407529_cov_358.911617_331462_330749

3. (R)-3-Hydroxybutanoyl-CoA:NADP+ oxidoreductase (rxn01453_c0), EC 1.1.1.36
   H+ + NADPH + Acetoacetyl-CoA => NADP + (R)-3-Hydroxybutanoyl-CoA  (cytosol)
   Genes: NODE_2_length_407529_cov_358.911617_331462_330749

4. (S)-3-Hydroxybutanoyl-CoA:NADP+ oxidoreductase (rxn03861_c0), EC 1.1.1.36
   2 H+ + NADPH + Acetoacetyl-CoA => NADP + 3-Hydroxybutanoyl-CoA  (cytosol)
   Genes: NODE_2_length_407529_cov_358.911617_331462_330749

5. (3R)-3-Hydroxyacyl-CoA:NADP+ oxidoreductase (rxn12767_c0), EC 1.1.1.36
   H+ + NADPH + 3-Oxodecanoyl-CoA <=> NADP + (R)-Hydroxydecanoyl-CoA  (cytosol)
   Genes: NODE_2_length_407529_cov_358.911617_331462_330749

6. (R)-Hydroxyacyl-CoA:NADP oxidoreductase (rxn12768_c0), EC 1.1.1.36
   H+ + NADPH + 3-Oxododecanoyl-CoA <=> NADP + (R)-3-Hydroxydodecanoyl-CoA  (cytosol)
   Genes: NODE_2_length_407529_cov_358.911617_331462_330749

7. (3R)-3-Hydroxyacyl-CoA:NADP+ oxidoreductase (rxn12769_c0), EC 1.1.1.36
   H+ + NADPH + 3-Oxotetradecanoyl-CoA <=> NADP + (R)-3-hydroxytetradecanoyl-coa  (cytosol)
   Genes: NODE_2_length_407529_cov_358.911617_331462_330749

8. (3R)-3-Hydroxyacyl-CoA:NADP+ oxidoreductase (rxn12770_c0), EC 1.1.1.36
   H+ + NADPH + 3-Oxohexanoyl-CoA <=> NADP + (R)-Hydroxyhexanoyl-CoA  (cytosol)
   Genes: NODE_2_length_407529_cov_358.911617_331462_330749

9. (3R)-3-Hydroxyacyl-CoA:NADP+ oxidoreductase (rxn12771_c0), EC 1.1.1.36
   H+ + NADPH + 3-Oxooctanoyl-CoA <=> NADP + (R)-Hydroxyoctanoyl-CoA  (cytosol)
   Genes: NODE_2_length_407529_cov_358.911617_331462_330749